One subsystem of 469616.30 (emmamglass/Bacterial_Pathogens_GENRE_Database), a genome-scale metabolic model of Fusobacterium mortiferum ATCC 9817: 25 reactions and 32 genes.
The model file names no subsystems; reactions are grouped by the subsystem or pathway that their identifiers have in BiGG, VMH, KEGG or MetaCyc, so a group may be only a fragment of its pathway.
Identifiers like fmo:C4N19_04725 are KEGG genes, often of other species, which seem to stand in for this genome's matching genes.

reaction | equation | compartment | EC | gene rule | PMID
ATP:D-tagatose-6-phosphate 1-phosphotransferase | D-Tagatose 6-phosphate + ATP <-> D-Tagatose 1,6-biphosphate + ADP + H+ | cytosol | 2.7.1.11, 2.7.1.144, 2.7.1.56 | fmo:C4N19_04725 or fmo:C4N19_05615 | -
D-Tagatose 1,6-Bisphosphate D-Glyceraldehyde-3-Phosphate-Lyase (Glycerone-Phosphate-Forming) | D-Tagatose 1,6-biphosphate <-> Glycerone-phosphate + Glyceraldehyde3-phosphate | cytosol | 4.1.2.40 | fmo:C4N19_05885 or fmo:C4N19_04720 | -
CTP:D-Tagatose 6-phosphate 1-phosphotransferase | CTP + D-Tagatose 6-phosphate <-> H+ + CDP + D-Tagatose 1,6-biphosphate | cytosol | 2.7.1.11 | fmo:C4N19_05615 | -
ITP:D-Tagatose 6-phosphate 1-phosphotransferase | ITP + D-Tagatose 6-phosphate <-> H+ + IDP + D-Tagatose 1,6-biphosphate | cytosol | 2.7.1.11 | fmo:C4N19_05615 | -
UTP:D-Tagatose 6-phosphate 1-phosphotransferase | UTP + D-Tagatose 6-phosphate <-> UDP + H+ + D-Tagatose 1,6-biphosphate | cytosol | 2.7.1.11 | fmo:C4N19_05615 | -
Protein-N(pai)-phosphohistidine:sugar N(pai)-phosphotransferase | beta-Lactose + Protein N-pros-phosphohistidine <-> Lactose-6-phosphate + Protein histidine | cytosol | 2.7.1.69 | str:Sterm_3457 or slz:B5P37_02955 or csb:CLSA_c41090 or leq:BCB68_02660 or sri:SELR_04240 or laca:LAC1533_0050 or lra:LRHK_640 | -
Protein-N(pai)-phosphohistidine:sugar N(pai)-phosphotransferase | Dulcose + Protein N-pros-phosphohistidine <-> Galactitol 1-phosphate + Protein histidine | cytosol | 2.7.1.69 | fmo:C4N19_01265 or fva:FV113G1_16350 or fmo:C4N19_01260 | -
Protein-N(pai)-phosphohistidine:N-Acetyl-D-galactosamine N(pai)-phosphotransferase | N-Acetyl-beta-D-galactosamine + Protein N-pros-phosphohistidine <-> N-Acetyl-D-galactosamine 6-phosphate + Protein histidine | cytosol | 2.7.1.69 | fmo:C4N19_04675 or fmo:C4N19_04685 or fmo:C4N19_04680 or fmo:C4N19_04670 | -
Protein-N(Pai)-Phosphohistidine:D-Galactosamine N(Pai)-Phosphotransferase | D-Chondrosamine + Protein N-pros-phosphohistidine <-> D-Galactosamine 6-phosphate + Protein histidine | cytosol | 2.7.1.69 | fmo:C4N19_04670 | -
Galactan Galactohydrolase | H2O -> beta D-Galactose | cytosol | 3.2.1.145, 3.2.1.23 | arh:AHiyo8_44430 or fmo:C4N19_07050 or psn:Pedsa_3402 or lrs:PX52LOC_03356 or fmo:C4N19_03960 | -
Lactose galactohydrolase | H2O + beta-Lactose <-> beta D-Galactose + ALPHA-D-GLUCOSE | cytosol | 3.2.1.108 | lgo:JCM16774_1905 or psn:Pedsa_3402 or lrs:PX52LOC_03356 or fmo:C4N19_03960 | -
Melibiose Galactohydrolase | Melibiose + H2O <-> alpha-D-Galactose + ALPHA-D-GLUCOSE | cytosol | 3.2.1.22 | fmo:C4N19_07040 or fmo:C4N19_09615 | -
R06070 | Melitose + H2O <-> Sucrose + alpha-D-Galactose | cytosol | 3.2.1.-, 3.2.1.22 | fmo:C4N19_07040 or fmo:C4N19_09615 | -
Sucrose Alpha-Glucohydrolase | H2O + Sucrose <-> D-Fructose + ALPHA-D-GLUCOSE | cytosol | 3.2.1.10, 3.2.1.20, 3.2.1.26 | fmo:C4N19_09605 or fmo:C4N19_08040 | -
Stachyose Fructohydrolase | H2O + Stachyose <-> D-Fructose + Manninotriose | cytosol | 3.2.1.26 | fmo:C4N19_09605 or fmo:C4N19_08040 | -
Raffinose Fructohydrolase | H2O + Melitose <-> D-Fructose + Melibiose | cytosol | 3.2.1.26 | fmo:C4N19_09605 or fmo:C4N19_08040 | -
Manninotriose Galactohydrolase | Manninotriose + H2O <-> Galactose + Melibiose | cytosol | 3.2.1.22 | fmo:C4N19_07040 or fmo:C4N19_09615 | -
Galactosylglycerol Galactohydrolase | Galactosylglycerol + H2O <-> Glycerol + Galactose | cytosol | 3.2.1.22 | fmo:C4N19_07040 or fmo:C4N19_09615 | -
Melibiitol Galactohydrolase | Melibiitol + H2O <-> Sorbitol + Galactose | cytosol | 3.2.1.22 | fmo:C4N19_07040 or fmo:C4N19_09615 | -
Epimelibiose Galactohydrolase | Epimelibiose + H2O <-> D-Mannose + Galactose | cytosol | 3.2.1.22 | fmo:C4N19_07040 or fmo:C4N19_09615 | -
3-O-Alpha-D-Galactosyl-1D-Myo-Inositol Galactohydrolase | Galactinol + H2O <-> L-Inositol + Galactose | cytosol | 3.2.1.22 | fmo:C4N19_07040 or fmo:C4N19_09615 | -
ATP:D-galactose 1-phosphotransferase | ATP + Galactose <-> ADP + H+ + D-Galactose 1-phosphate | cytosol | 2.7.1.6 | fmo:C4N19_05900 | -
UDPglucose:alpha-D-galactose-1-phosphate uridylyltransferase | UDP-glucose + D-Galactose 1-phosphate <-> UDP-galactose + Glucose-1-phosphate | cytosol | 2.7.7.12 | fmo:C4N19_05895 | -
4-epimerase | UDP-glucose <-> UDP-galactose | cytosol | 5.1.3.2 | fmo:C4N19_05890 or fmo:C4N19_13090 | -
R03634 | Stachyose + H2O <-> Melitose + alpha-D-Galactose | cytosol | 3.2.1.22 | fmo:C4N19_07040 or fmo:C4N19_09615 | -

Genes: fmo:C4N19_04725, fmo:C4N19_05615, str:Sterm_3457, slz:B5P37_02955, csb:CLSA_c41090, leq:BCB68_02660, sri:SELR_04240, laca:LAC1533_0050, lra:LRHK_640, fmo:C4N19_01265, fva:FV113G1_16350, fmo:C4N19_01260, arh:AHiyo8_44430, fmo:C4N19_07050, psn:Pedsa_3402, lrs:PX52LOC_03356, fmo:C4N19_03960, fmo:C4N19_05895, fmo:C4N19_05890, fmo:C4N19_13090, fmo:C4N19_04675, fmo:C4N19_04685, fmo:C4N19_04680, fmo:C4N19_04670, fmo:C4N19_07040, fmo:C4N19_09615, lgo:JCM16774_1905, fmo:C4N19_05885, fmo:C4N19_04720, fmo:C4N19_09605, fmo:C4N19_08040, fmo:C4N19_05900

Subsystem: Galactose metabolism